One subsystem of NCI_H226 (SysBioChalmers/EnzymeConstrained_humanModels), a genome-scale metabolic model of Homo sapiens: 1704 reactions and 325 genes (part 5 of 9).

- asparagine [extracellular] + citrulline [cytosol] + Na+ [extracellular] → asparagine [cytosol] + citrulline [extracellular] + Na+ [cytosol]. HMR_5886, encoded by SLC7A6. PMID 14770309, 14770310.
- citrulline [cytosol] + homoserine [extracellular] + Na+ [extracellular] → citrulline [extracellular] + homoserine [cytosol] + Na+ [cytosol]. HMR_5901, encoded by SLC7A6. PMID 14770309, 14770310.
- citrulline [cytosol] + isoleucine [extracellular] + Na+ [extracellular] → citrulline [extracellular] + isoleucine [cytosol] + Na+ [cytosol]. HMR_5906, encoded by SLC7A6. PMID 14770309, 14770310.
- citrulline [cytosol] + H+ [cytosol] + ornithine [mitochondria] → citrulline [mitochondria] + H+ [mitochondria] + ornithine [cytosol]. HMR_6318, encoded by SLC25A15. PMID 14598172.
- citrulline [mitochondria] + H+ [inner mitochondria] → citrulline [cytosol] + H+ [mitochondria]. HMR_6327, encoded by SLC25A15. PMID 14598172, 8132483.
- citrulline [mitochondria] ⇌ citrulline [cytosol]. Citrulline Mitochondrial Transport via Proton Antiport (EC 3.2.1.14), encoded by SLC25A15. PMID 14598172.
- chloride [extracellular] + leucine [extracellular] + 2 Na+ [extracellular] → chloride [cytosol] + leucine [cytosol] + 2 Na+ [cytosol]. HMR_9595, encoded by SLC6A9.
- chloride [extracellular] + isoleucine [extracellular] + 2 Na+ [extracellular] → chloride [cytosol] + isoleucine [cytosol] + 2 Na+ [cytosol]. HMR_9594, encoded by SLC6A9.
- homoserine [extracellular] + Na+ [extracellular] → homoserine [cytosol] + Na+ [cytosol]. HMR_6379, encoded by SLC7A2 or SLC7A1. PMID 12845534, 10823827, 11452978, 15632147.
- H+ [cytosol] + homoserine [extracellular] + Na+ [extracellular] → H+ [extracellular] + homoserine [cytosol] + Na+ [cytosol]. HMR_6383, encoded by SLC7A2 or SLC7A1. PMID 12845534.
- glutamine [extracellular] + H+ [cytosol] + Na+ [extracellular] → glutamine [cytosol] + H+ [extracellular] + Na+ [cytosol]. HMR_6380, encoded by SLC38A1 or SLC38A2. PMID 12845534.
- sarcosine [cytosol] ⇌ sarcosine [mitochondria]. HMR_8731, no gene assigned.
- sarcosine [cytosol] ⇌ sarcosine [peroxisome]. HMR_3850, no gene assigned.
- glycine [extracellular] + H+ [extracellular] → glycine [cytosol] + H+ [cytosol]. HMR_6371, encoded by SLC36A1 or SLC36A4. PMID 12748860.
- chloride [extracellular] + glycine [extracellular] + Na+ [extracellular] → chloride [cytosol] + glycine [cytosol] + Na+ [cytosol]. HMR_9616, encoded by SLC6A9.
- cysteine [extracellular] + Na+ [extracellular] → cysteine [cytosol] + Na+ [cytosol]. HMR_6377, encoded by SLC1A5 or SLC1A4. PMID 12845534, 10823827, 11452978, 15632147.
- chloride [extracellular] + cysteine [extracellular] + 2 Na+ [extracellular] → chloride [cytosol] + cysteine [cytosol] + 2 Na+ [cytosol]. HMR_9599, encoded by SLC6A9.
- asparagine [extracellular] + H+ [cytosol] + Na+ [extracellular] → asparagine [cytosol] + H+ [extracellular] + Na+ [cytosol]. HMR_6382, encoded by SLC38A1 or SLC38A2. PMID 12845534.
- alanine [extracellular] + H+ [extracellular] → alanine [cytosol] + H+ [cytosol]. HMR_6372, encoded by SLC36A1 or SLC36A4. PMID 12748860.
- alanine [extracellular] + chloride [extracellular] + 2 Na+ [extracellular] → alanine [cytosol] + chloride [cytosol] + 2 Na+ [cytosol]. HMR_9591, encoded by SLC6A9.
- alanine [extracellular] + Na+ [extracellular] + trans-4-hydroxy-L-proline [cytosol] → alanine [cytosol] + Na+ [cytosol] + trans-4-hydroxy-L-proline [extracellular]. Transport of Hydroxy-Proline, encoded by SLC1A4. PMID 14502423, 17475673.
- chloride [extracellular] + HCO3- [cytosol] → chloride [cytosol] + HCO3- [extracellular]. HMR_6525, encoded by SLC4A3 or SLC4A2.
- 2 chloride [extracellular] + Na+ [extracellular] + NH4+ [extracellular] → 2 chloride [cytosol] + Na+ [cytosol] + NH4+ [cytosol]. HMR_6526, encoded by SLC12A2.
- chloride [extracellular] + NH4+ [extracellular] → chloride [cytosol] + NH4+ [cytosol]. HMR_6527, encoded by SLC12A7 or SLC12A4 or SLC12A6.
- chloride [extracellular] + 2 sulfate [cytosol] → chloride [cytosol] + 2 sulfate [extracellular]. HMR_6530, encoded by SLC26A6.
- HCO3- [cytosol] + sulfate [extracellular] → HCO3- [extracellular] + sulfate [cytosol]. HMR_1914, encoded by SLC26A2 or SLC26A11. PMID 12759755.
- succinate [cytosol] + sulfate [mitochondria] ⇌ succinate [mitochondria] + sulfate [cytosol]. HMR_4863, encoded by SLC25A10. PMID 14598172, 10585886, 4424886, 4441366, 5099217, 8329439.
- fumarate [cytosol] + succinate [mitochondria] ⇌ fumarate [mitochondria] + succinate [cytosol]. HMR_4854, encoded by SLC25A10. PMID 14598172, 17173541, 18406340, 10585886, 4424886, 4441366, 5099217, 8329439.
- fumarate [cytosol] + malate [mitochondria] ⇌ fumarate [mitochondria] + malate [cytosol]. HMR_4855, encoded by SLC25A11. PMID 14598172, 17173541, 18406340, 10585886, 4424886, 4441366, 5099217, 8329439.
- fumarate [cytosol] + thiosulfate [mitochondria] ⇌ fumarate [mitochondria] + thiosulfate [cytosol]. HMR_6521, encoded by SLC25A10.
- fumarate [cytosol] + sulfite [mitochondria] ⇌ fumarate [mitochondria] + sulfite [cytosol]. HMR_8741, encoded by SLC25A10.
- fumarate [cytosol] + sulfate [mitochondria] ⇌ fumarate [mitochondria] + sulfate [cytosol]. HMR_8742, encoded by SLC25A10.
- malate [cytosol] + sulfate [mitochondria] ⇌ malate [mitochondria] + sulfate [cytosol]. HMR_4867, encoded by SLC25A10. PMID 14598172, 10585886, 4424886, 4441366, 5099217, 8329439.
- malate [cytosol] + sulfite [mitochondria] ⇌ malate [mitochondria] + sulfite [cytosol]. HMR_4868, encoded by SLC25A10. PMID 14598172, 10585886, 4424886, 4441366, 5099217, 8329439.
- H+ [cytosol] + isocitrate [cytosol] + malate [mitochondria] → H+ [mitochondria] + isocitrate [mitochondria] + malate [cytosol]. HMR_6291, encoded by SLC25A1. PMID 14598172.
- citrate [cytosol] + isocitrate [mitochondria] ⇌ citrate [mitochondria] + isocitrate [cytosol]. HMR_4972, encoded by SLC25A1. PMID 14598172.
- citrate [mitochondria] + H+ [mitochondria] + malate [cytosol] → citrate [cytosol] + H+ [cytosol] + malate [mitochondria]. HMR 4964, encoded by SLC25A1. PMID 14598172, 18406340, 8132483, 16919238, 17173541.
- citrate [mitochondria] + PEP [cytosol] ⇌ citrate [cytosol] + PEP [mitochondria]. HMR_4971, encoded by SLC25A1. PMID 14598172.
- cis-aconitate [cytosol] + citrate [mitochondria] ⇌ cis-aconitate [mitochondria] + citrate [cytosol]. HMR_6276, encoded by SLC25A1. PMID 14598172.
- cis-aconitate [cytosol] + isocitrate [mitochondria] ⇌ cis-aconitate [mitochondria] + isocitrate [cytosol]. HMR_6277, encoded by SLC25A1. PMID 14598172.
- cis-aconitate [mitochondria] + PEP [cytosol] ⇌ cis-aconitate [cytosol] + PEP [mitochondria]. HMR_6298, encoded by SLC25A1. PMID 14598172.
- AKG [mitochondria] + cis-aconitate [cytosol] + H+ [cytosol] → AKG [cytosol] + cis-aconitate [mitochondria] + H+ [mitochondria]. HMR_6293, encoded by SLC25A1. PMID 14598172.
- AKG [cytosol] + Pi [mitochondria] → AKG [mitochondria] + Pi [cytosol]. HMR_6330, encoded by SLC25A10. PMID 14598172, 10585886, 4424886, 4441366, 5099217, 8329439.
- AKG [mitochondria] + H+ [cytosol] + isocitrate [cytosol] → AKG [cytosol] + H+ [mitochondria] + isocitrate [mitochondria]. HMR_6289, encoded by SLC25A1. PMID 14598172.
- AKG [cytosol] + isocitrate [peroxisome] → AKG [peroxisome] + isocitrate [cytosol]. HMR_0713, encoded by HIF1A. PMID 16919238, 14598172, 18406340, 8132483, 17173541.
- H+ [cytosol] + isocitrate [cytosol] + succinate [mitochondria] → H+ [mitochondria] + isocitrate [mitochondria] + succinate [cytosol]. HMR_6290, encoded by SLC25A1. PMID 14598172.
- isocitrate [mitochondria] + PEP [cytosol] ⇌ isocitrate [cytosol] + PEP [mitochondria]. HMR_6297, encoded by SLC25A1. PMID 14598172.
- H+ [cytosol] + isocitrate [cytosol] + oxalate [mitochondria] → H+ [mitochondria] + isocitrate [mitochondria] + oxalate [cytosol]. HMR_6292, encoded by SLC25A1. PMID 14598172.
- isocitrate [mitochondria] + malate [cytosol] ⇌ isocitrate [cytosol] + malate [mitochondria]. Mitochondrial Carrier (Mc) Tcdb:2.A.29.7.2, encoded by SLC25A1. PMID 14598172, 16919238, 17173541, 18406340, 8132483.
- isocitrate [cytosol] ⇌ isocitrate [peroxisome]. HMR_6986, no gene assigned.
- AKG [cytosol] + isocitrate [mitochondria] ⇌ AKG [mitochondria] + isocitrate [cytosol]. Mitochondrial Carrier (Mc) Tcdb:2.A.29.7.2, encoded by SLC25A1. PMID 14598172, 16919238, 17173541, 18406340, 8132483.
- AKG [cytosol] + citrate [mitochondria] ⇌ AKG [mitochondria] + citrate [cytosol]. Mitochondrial Carrier (Mc) Tcdb:2.A.29.7.2, encoded by SLC25A1. PMID 14598172, 16919238, 17173541, 18406340, 8132483.
- AKG [cytosol] + cis-aconitate [mitochondria] ⇌ AKG [mitochondria] + cis-aconitate [cytosol]. Mitochondrial Carrier (Mc) Tcdb:2.A.29.7.2, encoded by SLC25A1. PMID 14598172, 16919238, 17173541, 18406340, 8132483.
- cis-aconitate [cytosol] + H+ [cytosol] + succinate [mitochondria] → cis-aconitate [mitochondria] + H+ [mitochondria] + succinate [cytosol]. HMR_6294, encoded by SLC25A1. PMID 14598172.
- cis-aconitate [mitochondria] + succinate [cytosol] ⇌ cis-aconitate [cytosol] + succinate [mitochondria]. Mitochondrial Carrier (Mc) Tcdb:2.A.29.7.2, encoded by SLC25A1. PMID 14598172, 16919238, 17173541, 18406340, 8132483.
- cis-aconitate [cytosol] + H+ [cytosol] + malate [mitochondria] → cis-aconitate [mitochondria] + H+ [mitochondria] + malate [cytosol]. HMR_6295, encoded by SLC25A1. PMID 14598172.
- cis-aconitate [mitochondria] + malate [cytosol] ⇌ cis-aconitate [cytosol] + malate [mitochondria]. Mitochondrial Carrier (Mc) Tcdb:2.A.29.7.2, encoded by SLC25A1. PMID 14598172, 16919238, 17173541, 18406340, 8132483.
- cis-aconitate [cytosol] + H+ [cytosol] + oxalate [mitochondria] → cis-aconitate [mitochondria] + H+ [mitochondria] + oxalate [cytosol]. HMR_6296, encoded by SLC25A1. PMID 14598172.
- cis-aconitate [mitochondria] + oxalate [cytosol] ⇌ cis-aconitate [cytosol] + oxalate [mitochondria]. Mitochondrial Carrier (Mc) Tcdb:2.A.29.7.2, encoded by SLC25A1. PMID 14598172, 16919238, 17173541, 18406340, 8132483.
- citrate [cytosol] + H+ [cytosol] + oxalate [mitochondria] → citrate [mitochondria] + H+ [mitochondria] + oxalate [cytosol]. HMR_6288, encoded by SLC25A1. PMID 14598172.
- citrate [cytosol] + malate [mitochondria] ⇌ citrate [mitochondria] + malate [cytosol]. Citrate Transport, Mitochondrial (EC 4.2.1.56), encoded by SLC25A1. PMID 14598172.
- citrate [cytosol] + succinate [mitochondria] ⇌ citrate [mitochondria] + succinate [cytosol]. Mitochondrial Carrier (Mc) Tcdb:2.A.29.7.2, encoded by SLC25A1. PMID 14598172, 16919238, 17173541, 18406340, 8132483.
- citrate [mitochondria] + oxalate [cytosol] ⇌ citrate [cytosol] + oxalate [mitochondria]. Mitochondrial Carrier (Mc) Tcdb:2.A.29.7.2, encoded by SLC25A1. PMID 14598172, 16919238, 17173541, 18406340, 8132483.
- citrate [cytosol] + H+ [cytosol] + succinate [mitochondria] → citrate [mitochondria] + H+ [mitochondria] + succinate [cytosol]. HMR_6287, encoded by SLC25A1. PMID 14598172.
- citrate [mitochondria] → citrate [cytosol]. Citratetransporter,mitochondrial, no gene assigned.
- Pi [mitochondria] + succinate [cytosol] → Pi [cytosol] + succinate [mitochondria]. HMR_4862, encoded by SLC25A10. PMID 14598172, 10585886, 4424886, 4441366, 5099217, 8329439.
- succinate [cytosol] + sulfite [mitochondria] ⇌ succinate [mitochondria] + sulfite [cytosol]. HMR_4864, encoded by SLC25A10. PMID 14598172, 10585886, 4424886, 4441366, 5099217, 8329439.
- isocitrate [mitochondria] + succinate [cytosol] ⇌ isocitrate [cytosol] + succinate [mitochondria]. Mitochondrial Carrier (Mc) Tcdb:2.A.29.7.2, encoded by SLC25A1. PMID 14598172, 16919238, 17173541, 18406340, 8132483.
- isocitrate [mitochondria] + oxalate [cytosol] ⇌ isocitrate [cytosol] + oxalate [mitochondria]. Mitochondrial Carrier (Mc) Tcdb:2.A.29.7.2, encoded by SLC25A1. PMID 14598172, 16919238, 17173541, 18406340, 8132483.
- 2 ferricytochrome C [mitochondria] + H2O [cytosol] + sulfite [cytosol] → 2 ferrocytochrome C [mitochondria] + 2 H+ [cytosol] + sulfate [cytosol]. HMR_4184 (EC 1.8.2.1), encoded by SUOX. PMID 17459792.
- malonate [cytosol] + sulfate [mitochondria] ⇌ malonate [mitochondria] + sulfate [cytosol]. HMR_4871, encoded by SLC25A10. PMID 14598172, 10585886, 4424886, 4441366, 5099217, 8329439.
- malonate [cytosol] + sulfite [mitochondria] ⇌ malonate [mitochondria] + sulfite [cytosol]. HMR_4872, encoded by SLC25A10. PMID 14598172, 10585886, 4424886, 4441366, 5099217, 8329439.
- sulfate [cytosol] + quinolinate [extracellular] ⇌ quinolinate [cytosol] + sulfate [extracellular]. Transport of Quinolinic Acid, encoded by SLC22A6.
- 2 HCO3- [cytosol] + sulfate [extracellular] → 2 HCO3- [extracellular] + sulfate [cytosol]. HMR_4946, encoded by SLC26A2 or SLC26A11. PMID 12759755.
- oxalate [cytosol] + 2 sulfate [extracellular] → oxalate [extracellular] + 2 sulfate [cytosol]. HMR_8736, encoded by SLC26A6.
- 2 HCO3- [cytosol] + oxalate [extracellular] → 2 HCO3- [extracellular] + oxalate [cytosol]. HMR_7902, encoded by SLC26A2.
- 2 chloride [extracellular] + oxalate [cytosol] → 2 chloride [cytosol] + oxalate [extracellular]. HMR_6531, encoded by SLC26A6.
- oxalate [cytosol] + Pi [mitochondria] → oxalate [mitochondria] + Pi [cytosol]. HMR_6331, encoded by SLC25A10. PMID 14598172, 10585886, 4424886, 4441366, 5099217, 8329439.
- 2 H+ [extracellular] + sulfate [extracellular] → 2 H+ [cytosol] + sulfate [cytosol]. HMR_9590, encoded by SLC26A2.
- malate [cytosol] + Pi [mitochondria] → malate [mitochondria] + Pi [cytosol]. HMR_4865, encoded by SLC25A10. PMID 14598172, 10585886, 4424886, 4441366, 5099217, 8329439.
- malate [cytosol] + thiosulfate [mitochondria] ⇌ malate [mitochondria] + thiosulfate [cytosol]. HMR_6522, encoded by SLC25A10.
- 2 chloride [extracellular] + HCO3- [cytosol] → 2 chloride [cytosol] + HCO3- [extracellular]. HMR_6532, encoded by SLC26A6.
- 2 chloride [extracellular] + hydroxide [cytosol] → 2 chloride [cytosol] + hydroxide [extracellular]. HMR_6533, encoded by SLC26A6.
- 5-formyl-THF [cytosol] + hydroxide [extracellular] ⇌ 5-formyl-THF [extracellular] + hydroxide [cytosol]. HMR_7682, encoded by SLC19A1. PMID 9602167.
- 5-formyl-THF [extracellular] + H2O [cytosol] ⇌ 5-formyl-THF [cytosol] + H2O [extracellular]. 5-Formyltetrahydrofolate Transport via Anion Exchange, encoded by SLC19A1. PMID 11375437, 14770311.
- 5-methyl-THF [cytosol] + hydroxide [extracellular] ⇌ 5-methyl-THF [extracellular] + hydroxide [cytosol]. HMR_7683, encoded by SLC19A1. PMID 9602167.
- 5-methyl-THF [cytosol] ⇌ 5-methyl-THF [extracellular]. HMR_3916, encoded by FOLR3.
- 5-methyl-THF [extracellular] + H2O [cytosol] ⇌ 5-methyl-THF [cytosol] + H2O [extracellular]. 5-Methyltetrahydrofolate Transport via Anion Exchange, encoded by SLC19A1. PMID 11375437, 14770311.
- folate [cytosol] + hydroxide [extracellular] ⇌ folate [extracellular] + hydroxide [cytosol]. HMR_7684, encoded by SLC19A1. PMID 9602167.
- folate [extracellular] → folate [cytosol]. HMR_5007, encoded by FOLR3. PMID 14739191, 14977409, 14998787, 16109384, 16171773, 16750224.
- folate [cytosol] → folate [mitochondria]. HMR_5006, no gene assigned. PMID 14739191, 14977409, 14998787, 16109384, 16171773, 16750224.
- folate [extracellular] + H2O [cytosol] ⇌ folate [cytosol] + H2O [extracellular]. Folate Transport via Anion Antiport (EC 3.1.3.11), encoded by SLC19A1. PMID 11375437, 14770311.
- ATP [cytosol] + folate [cytosol] + H2O [cytosol] → ADP [cytosol] + folate [extracellular] + H+ [cytosol] + Pi [cytosol]. Folate Transport by ABCa11, encoded by ABCC1 or ABCC5 or ABCC4.
- folate [extracellular] + H+ [extracellular] → folate [cytosol] + H+ [cytosol]. Transport of Folate, encoded by SLC46A1. PMID 19762432.
- hydroxide [extracellular] + THF [cytosol] ⇌ hydroxide [cytosol] + THF [extracellular]. HMR_7685, encoded by SLC19A1. PMID 9602167.
- hydroxide [cytosol] + thiamin-P [extracellular] ⇌ hydroxide [extracellular] + thiamin-P [cytosol]. HMR_7686, encoded by SLC19A1. PMID 9602167.
- 3 hydroxide [extracellular] + thiamin-PPP [cytosol] → 3 hydroxide [cytosol] + thiamin-PPP [extracellular]. HMR_7687, encoded by SLC19A1. PMID 9602167.
- 20alpha-hydroxy-4-pregnen-3-one [extracellular] + hydroxide [cytosol] ⇌ 20alpha-hydroxy-4-pregnen-3-one [cytosol] + hydroxide [extracellular]. Hydroxyprogesterone Transport, Antiport, encoded by SLC19A1. PMID 17687501.
- hydroxide [cytosol] + 5,10-methylene-THF [extracellular] ⇌ 5,10-methylene-THF [cytosol] + hydroxide [extracellular]. Transport by Rfc into Extracellular Space, encoded by SLC19A1. PMID 12852262.
- 5,10-methylene-THF [cytosol] + ATP [cytosol] + H2O [cytosol] → ADP [cytosol] + H+ [cytosol] + Pi [cytosol] + 5,10-methylene-THF [extracellular]. Transport by ABCa11 into Extracellular Space, encoded by ABCC1 or ABCC5 or ABCC4. PMID 21568705.
- H+ [extracellular] + 5,10-methylene-THF [extracellular] → 5,10-methylene-THF [cytosol] + H+ [cytosol]. Transport by Pcet into Extracellular Space, encoded by SLC46A1. PMID 24653705, 23609145.
- 5,10-methylene-THF [extracellular] → 5,10-methylene-THF [cytosol]. Transport by Folr into Extracellular Space (EC 3.6.3.44), encoded by FOLR3. PMID 21568705.
- H2O [cytosol] + thiamin-P [extracellular] ⇌ H2O [extracellular] + thiamin-P [cytosol]. Thiamine Monophosphate Transport in via Anion Antiport, encoded by SLC19A1. PMID 10542220, 14770311.
- H2O [cytosol] + THF [extracellular] ⇌ H2O [extracellular] + THF [cytosol]. Tetrahydrofolate Transport via Anion Antiport, encoded by SLC19A1. PMID 11375437, 14770311.
- chloride [extracellular] + 2 HCO3- [cytosol] → chloride [cytosol] + 2 HCO3- [extracellular]. HMR_6534, encoded by SLC26A2.
- beta-alanine [extracellular] + chloride [extracellular] + 2 Na+ [extracellular] → beta-alanine [cytosol] + chloride [cytosol] + 2 Na+ [cytosol]. HMR_9601, encoded by SLC6A6 or SLC6A9.
- beta-alanine [cytosol] ⇌ beta-alanine [mitochondria]. HMR_4953, no gene assigned. PMID 10721894, 11787643, 12269802, 12504794, 16955229, 17401668, 18599538, 3132542, 487087, 551321, 6418146, 7731061, 8010975, 8382624, 8654117, 8899554, 911815, 917262.
- 2 chloride [extracellular] + H2O [cytosol] → 2 chloride [cytosol] + H2O [extracellular]. Chloride Transport via Hydroxide Antiport (2:1) (EC 2.7.3.2), encoded by SLC26A6. PMID 12759755.
- chloride [extracellular] + Na+ [extracellular] + taurine [extracellular] → chloride [cytosol] + Na+ [cytosol] + taurine [cytosol]. Neurotransmitter:Sodium Symporter (Nss) Tcdb:2.A.22.3.3 (EC 2.3.1.86), encoded by SLC6A6. PMID 12719981.
- formate [cytosol] ⇌ formate [mitochondria]. HMR_4944, encoded by SLC19A1. PMID 11300510, 16171773, 18288723, 3768436, 911815.
- formate [cytosol] ⇌ formate [endoplasmic reticulum]. HMR_4942, encoded by SLC19A1. PMID 11300510, 16171773, 18288723, 3768436, 911815.
- acetate [cytosol] ⇌ acetate [mitochondria]. HMR_5292, encoded by SLC16A9 or SLC16A13. PMID 11004451, 911815.
- acetate [cytosol] ⇌ acetate [Golgi apparatus]. HMR_8496, encoded by SLC16A9 or SLC16A13.
- acetoacetate [cytosol] + H+ [cytosol] → acetoacetate [mitochondria] + H+ [mitochondria]. HMR_4977, encoded by SLC16A1. PMID 12739169, 18305372.
- (R)-3-hydroxybutanoate [cytosol] + H+ [cytosol] → (R)-3-hydroxybutanoate [mitochondria] + H+ [mitochondria]. HMR_5016, encoded by SLC16A1. PMID 12739169, 18305372.
- 2-hydroxybutyrate [extracellular] + H+ [extracellular] → 2-hydroxybutyrate [cytosol] + H+ [cytosol]. HMR_8075, encoded by SLC16A7 or SLC16A3 or SLC16A1.
- GSH [cytosol] ⇌ GSH [endoplasmic reticulum]. HMR_1035, no gene assigned.
- HCO3- [cytosol] + taurocholate [extracellular] → HCO3- [extracellular] + taurocholate [cytosol]. HMR_1878, encoded by SLCO4A1.
- HCO3- [cytosol] + Na+ [cytosol] → HCO3- [extracellular] + Na+ [extracellular]. HMR_5432, encoded by SLC4A7.
- HCO3- [cytosol] + thyroxine [extracellular] → HCO3- [extracellular] + thyroxine [cytosol]. HMR_6096, encoded by SLCO4A1.
- thyroxine [cytosol] ⇌ thyroxine [extracellular]. HMR_6055, encoded by SLCO4A1 or SLC16A2 or SLCO3A1. PMID 12883891, 12856180, 11023036, 1554704, 18021224, 4553030, 793184, 8725559, 8781017, 12739169.
- HCO3- [cytosol] + triiodothyronine [extracellular] → HCO3- [extracellular] + triiodothyronine [cytosol]. HMR_6098, encoded by SLCO4A1.
- triiodothyronine [cytosol] ⇌ triiodothyronine [extracellular]. HMR_6056, encoded by SLC16A2. PMID 12883891, 12856180, 11023036, 1554704, 18021224, 4553030, 793184, 8725559, 8781017, 12739169.
- estrone 3-sulfate [extracellular] + HCO3- [cytosol] → estrone 3-sulfate [cytosol] + HCO3- [extracellular]. HMR_6129, encoded by SLCO4A1 or SLCO3A1.
- arachidonate [extracellular] + Na+ [extracellular] → arachidonate [cytosol] + Na+ [cytosol]. HMR_8943 (EC 6.2.1.-), encoded by SLC27A1 or SLC27A3 or SLC27A4.
- arachidonate [extracellular] + ATP [cytosol] + CoA [cytosol] → AMP [cytosol] + arachidonyl-CoA [cytosol] + PPi [cytosol]. Arachidonate (N-C18:1) Transport by FATP, encoded by SLC27A1 or SLC27A4.
- arachidonyl-CoA [cytosol] + ATP [cytosol] + H2O [cytosol] → ADP [cytosol] + arachidonyl-CoA [peroxisome] + H+ [cytosol] + Pi [cytosol]. HMR_3014, encoded by IDH3G or PDZD4 or ABCD1 or SLC6A8 or SSR4 or BCAP31 or PLXNB3 or L1CAM. PMID 18619829.
- behenic acid [extracellular] → behenic acid [cytosol]. HMR_0312, encoded by SLC27A1 or SLC27A3 or FABP5 or SLC27A4.
- ATP [cytosol] + behenic acid [cytosol] + H2O [cytosol] → ADP [cytosol] + behenic acid [extracellular] + H+ [cytosol] + Pi [cytosol]. HMR 0317, encoded by ABCA1.
- cerotic acid [extracellular] → cerotic acid [cytosol]. HMR_0340, encoded by SLC27A1 or SLC27A3 or FABP5 or SLC27A4.
- ATP [cytosol] + cerotic acid [cytosol] + H2O [cytosol] → ADP [cytosol] + cerotic acid [extracellular] + H+ [cytosol] + Pi [cytosol]. HMR 0343, encoded by ABCA1.
- cis-cetoleic acid [extracellular] → cis-cetoleic acid [cytosol]. HMR 0322, encoded by SLC27A1 or SLC27A3 or FABP5 or SLC27A4.
- ATP [cytosol] + cis-cetoleic acid [cytosol] + H2O [cytosol] → ADP [cytosol] + cis-cetoleic acid [extracellular] + H+ [cytosol] + Pi [cytosol]. HMR 0325, encoded by ABCA1.
- cis-erucic acid [extracellular] → cis-erucic acid [cytosol]. HMR_0318, encoded by SLC27A1 or SLC27A3 or FABP5 or SLC27A4.
- ATP [cytosol] + cis-erucic acid [cytosol] + H2O [cytosol] → ADP [cytosol] + cis-erucic acid [extracellular] + H+ [cytosol] + Pi [cytosol]. HMR 0321, encoded by ABCA1.
- cis-gondoic acid [extracellular] → cis-gondoic acid [cytosol]. HMR 0292, encoded by SLC27A1 or SLC27A3 or FABP5 or SLC27A4.
- ATP [cytosol] + cis-gondoic acid [cytosol] + H2O [cytosol] → ADP [cytosol] + cis-gondoic acid [extracellular] + H+ [cytosol] + Pi [cytosol]. HMR_0295, encoded by ABCA1.
- ATP [cytosol] + cis-gondoic acid [extracellular] + H2O [cytosol] → ADP [cytosol] + cis-gondoic acid [cytosol] + H+ [cytosol] + Pi [cytosol]. Transport of 11-Cis-Eicosenoate, Active, encoded by SLC27A5 or SLC27A1 or SLC27A3 or SLC27A4. PMID 16868315, 17901542, 17495600.
- cis-vaccenic acid [extracellular] → cis-vaccenic acid [cytosol]. HMR_0258, encoded by SLC27A1 or SLC27A3 or FABP5 or SLC27A4.
- ATP [cytosol] + cis-vaccenic acid [cytosol] + H2O [cytosol] → ADP [cytosol] + cis-vaccenic acid [extracellular] + H+ [cytosol] + Pi [cytosol]. HMR 0261, encoded by ABCA1.
- DHA [extracellular] → DHA [cytosol]. HMR_0376, encoded by SLC27A1 or SLC27A3 or FABP5 or SLC27A4.
- ATP [cytosol] + DHA [cytosol] + H2O [cytosol] → ADP [cytosol] + DHA [extracellular] + H+ [cytosol] + Pi [cytosol]. HMR_0379, encoded by ABCA1.
- DHA [extracellular] + Na+ [extracellular] → DHA [cytosol] + Na+ [cytosol]. HMR_8945 (EC 6.2.1.-), encoded by SLC27A1 or SLC27A3 or SLC27A4.
- dihomo-gamma-linolenate [extracellular] → dihomo-gamma-linolenate [cytosol]. HMR_0404, encoded by SLC27A1 or SLC27A3 or FABP5 or SLC27A4. PMID 12856180, 12883891, 11023036, 1554704, 18021224, 4553030, 793184, 8725559, 8781017, 12739169.
- ATP [cytosol] + dihomo-gamma-linolenate [cytosol] + H2O [cytosol] → ADP [cytosol] + dihomo-gamma-linolenate [extracellular] + H+ [cytosol] + Pi [cytosol]. HMR_0407, encoded by ABCA1. PMID 16858612.
- DPA [extracellular] → DPA [cytosol]. HMR_0364, encoded by SLC27A1 or SLC27A3 or FABP5 or SLC27A4.
- ATP [cytosol] + DPA [cytosol] + H2O [cytosol] → ADP [cytosol] + DPA [extracellular] + H+ [cytosol] + Pi [cytosol]. HMR 0367, encoded by ABCA1.
- eicosanoate [extracellular] → eicosanoate [cytosol]. HMR_0282, encoded by SLC27A1 or SLC27A3 or FABP5 or SLC27A4.
- ATP [cytosol] + eicosanoate [cytosol] + H2O [cytosol] → ADP [cytosol] + eicosanoate [extracellular] + H+ [cytosol] + Pi [cytosol]. HMR 0287, encoded by ABCA1.
- eicosanoate [extracellular] + Na+ [extracellular] → eicosanoate [cytosol] + Na+ [cytosol]. HMR_8942 (EC 6.2.1.-), encoded by SLC27A1 or SLC27A3 or SLC27A4.
- elaidate [extracellular] → elaidate [cytosol]. HMR_0266, encoded by SLC27A1 or SLC27A3 or FABP5 or SLC27A4. PMID 12856180, 12883891, 11023036, 1554704, 18021224, 4553030, 793184, 8725559, 8781017, 12739169.
- ATP [cytosol] + elaidate [cytosol] + H2O [cytosol] → ADP [cytosol] + elaidate [extracellular] + H+ [cytosol] + Pi [cytosol]. HMR_0269, encoded by ABCA1. PMID 16858612.
- EPA [extracellular] → EPA [cytosol]. HMR_0360, encoded by SLC27A1 or SLC27A3 or FABP5 or SLC27A4.
- ATP [cytosol] + EPA [cytosol] + H2O [cytosol] → ADP [cytosol] + EPA [extracellular] + H+ [cytosol] + Pi [cytosol]. HMR 0363, encoded by ABCA1.
- EPA [cytosol] ⇌ EPA [peroxisome]. HMR_2575, no gene assigned.
- EPA [cytosol] ⇌ EPA [nucleus]. HMR_2564, no gene assigned.
- EPA + H+ + NADPH + O2 → (18R)-HEPE + H2O + NADP+ in the cytosol. Prostaglandin-Endoperoxide Synthase (EC 1.14.99.1), encoded by PTGS1.
- (18R)-HEPE [cytosol] + ATP [cytosol] + H2O [cytosol] → ADP [cytosol] + H+ [cytosol] + Pi [cytosol] + (18R)-HEPE [extracellular]. Transport (ATP-Dependent) into Extracellular Space (EC 3.6.3.44), encoded by ABCC1 or ABCC4. PMID 18353444, 23945567.
- gamma-linolenate [extracellular] → gamma-linolenate [cytosol]. HMR_0400, encoded by SLC27A1 or SLC27A3 or FABP5 or SLC27A4. PMID 12883891, 12856180, 11023036, 1554704, 18021224, 4553030, 793184, 8725559, 8781017, 12739169.
- ATP [cytosol] + gamma-linolenate [cytosol] + H2O [cytosol] → ADP [cytosol] + gamma-linolenate [extracellular] + H+ [cytosol] + Pi [cytosol]. HMR_0403, encoded by ABCA1. PMID 16858612.
- henicosanoic acid [extracellular] → henicosanoic acid [cytosol]. HMR 0308, encoded by SLC27A1 or SLC27A3 or FABP5 or SLC27A4.
- ATP [cytosol] + H2O [cytosol] + henicosanoic acid [cytosol] → ADP [cytosol] + H+ [cytosol] + henicosanoic acid [extracellular] + Pi [cytosol]. HMR 0311, encoded by ABCA1.
- lauric acid [extracellular] → lauric acid [cytosol]. HMR_0187, encoded by SLC27A1 or SLC27A3 or FABP5 or SLC27A4. PMID 12856180, 12883891, 11023036, 1554704, 18021224, 4553030, 793184, 8725559, 8781017, 12739169.
- ATP [cytosol] + H2O [cytosol] + lauric acid [cytosol] → ADP [cytosol] + H+ [cytosol] + lauric acid [extracellular] + Pi [cytosol]. HMR_0190, encoded by CA2 or CA9 or NAE1 or ABCA1 or AP1G1 or CA5B. PMID 16858612.
- lignocerate [extracellular] → lignocerate [cytosol]. HMR_0330, encoded by SLC27A1 or SLC27A3 or FABP5 or SLC27A4. PMID 12856180, 12883891, 11023036, 1554704, 18021224, 4553030, 793184, 8725559, 8781017, 12739169.
- ATP [cytosol] + H2O [cytosol] + lignocerate [cytosol] → ADP [cytosol] + H+ [cytosol] + lignocerate [extracellular] + Pi [cytosol]. HMR_0335, encoded by ABCA1. PMID 16858612.
- lignocerate [extracellular] + Na+ [extracellular] → lignocerate [cytosol] + Na+ [cytosol]. HMR_8946 (EC 6.2.1.-), encoded by SLC27A1 or SLC27A3 or SLC27A4.
- ATP [cytosol] + CoA [cytosol] + lignocerate [extracellular] → AMP [cytosol] + PPi [cytosol] + tetracosanoyl-CoA [cytosol]. Lignocerate Transport by FATP, encoded by SLC27A1.
- tetracosanoyl-CoA [cytosol] ⇌ tetracosanoyl-CoA [peroxisome]. HMR_3019, encoded by ABCD1.
- cholesterol-ester pool [extracellular] → cholesterol-ester pool [lysosome]. HMR 0019, encoded by SCARB1.
- valeric acid [extracellular] ⇌ valeric acid [cytosol]. HMR 0164, encoded by SLC27A1 or SLC27A3 or FABP5 or SLC27A4.
- hexanoic acid [extracellular] ⇌ hexanoic acid [cytosol]. HMR 0167, encoded by SLC27A1 or SLC27A3 or FABP5 or SLC27A4.
- heptylic acid [extracellular] ⇌ heptylic acid [cytosol]. HMR 0170, encoded by SLC27A1 or SLC27A3 or FABP5 or SLC27A4.
- octanoic acid [extracellular] ⇌ octanoic acid [cytosol]. HMR_0173, encoded by SLC27A1 or SLC27A3 or FABP5 or SLC27A4.
- nonanoic acid [extracellular] ⇌ nonanoic acid [cytosol]. HMR 0176, encoded by SLC27A1 or SLC27A3 or FABP5 or SLC27A4.
- undecylic acid [extracellular] ⇌ undecylic acid [cytosol]. HMR 0183, encoded by SLC27A1 or SLC27A3 or FABP5 or SLC27A4.
- ATP [cytosol] + H2O [cytosol] + PC-LD pool [cytosol] → ADP [cytosol] + H+ [cytosol] + PC-LD pool [extracellular] + Pi [cytosol]. HMR_0476, encoded by ABCA1. PMID 16858612.
- glucosylceramide pool [cytosol] ⇌ glucosylceramide pool [extracellular]. HMR 0770, encoded by GLTP.
- leukotriene C4 [cytosol] → leukotriene C4 [extracellular]. HMR_1082, encoded by ABCC1. PMID 2753893, 10064732.
- D-lactate [extracellular] + H+ [extracellular] → D-lactate [cytosol] + H+ [cytosol]. HMR_3858, encoded by SLC16A6 or SLC16A7 or SLC16A3 or SLC16A1 or SLC16A5.
- D-lactate [cytosol] + H+ [cytosol] ⇌ D-lactate [mitochondria] + H+ [mitochondria]. HMR_8513, encoded by SLC16A1.
- O2- [cytosol] ⇌ O2- [extracellular]. HMR_3959, no gene assigned.
- fructose [cytosol] ⇌ fructose [extracellular]. HMR_4321, encoded by SLC2A11 or SLC2A8. PMID 12750891.
- Na+ [extracellular] + pantothenate [extracellular] → Na+ [cytosol] + pantothenate [cytosol]. HMR_4721, encoded by SLC5A6. PMID 10334869, 12603856, 17024033, 9516450.
- galactose [cytosol] ⇌ galactose [extracellular]. HMR_4858, encoded by SLC2A1 or SLC2A8. PMID 11780753, 11882499, 12750891, 16669350, 1701966, 3399500.
- O2 [cytosol] ⇌ O2 [extracellular]. HMR_4896, no gene assigned.
- 3 Na+ [extracellular] + 2 Pi [extracellular] → 3 Na+ [cytosol] + 2 Pi [cytosol]. HMR_4911, encoded by SLC20A1 or SLC20A2.
- 2 Na+ [extracellular] + Pi [extracellular] → 2 Na+ [cytosol] + Pi [cytosol]. HMR_4912, encoded by SLC20A1 or SLC20A2.
- CO2 [cytosol] ⇌ CO2 [extracellular]. HMR_4919, no gene assigned. PMID 3888072, 911815.
- UTP [cytosol] ⇌ UTP [extracellular]. HMR_4947, no gene assigned. PMID 179827, 9305892.
- choline [cytosol] ⇌ choline [extracellular]. HMR_4954, encoded by SLC44A1 or SLC44A2 or SLC22A5. PMID 16636297, 18632827, 8707261.
- mannose [cytosol] ⇌ mannose [extracellular]. HMR_4973, encoded by SLC2A1. PMID 12750891.
- pyridoxine [cytosol] ⇌ pyridoxine [extracellular]. HMR_4993, no gene assigned. PMID 14977409.
- glucosamine [extracellular] → glucosamine [cytosol]. HMR_4996, encoded by SLC2A1. PMID 12750891.
- histamine [cytosol] ⇌ histamine [extracellular]. HMR_4999, encoded by SLC22A1. PMID 12883891.
- ethanol [cytosol] ⇌ ethanol [extracellular]. HMR_5000, no gene assigned.
- cytidine [cytosol] ⇌ cytidine [extracellular]. HMR_5003, encoded by SLC29A1. PMID 12838422, 12006583, 14747464, 16595656, 17187757, 17279066, 7479738.
- deoxyuridine [cytosol] ⇌ deoxyuridine [extracellular]. HMR_5008, encoded by SLC29A1. PMID 12838422, 12006583, 14747464, 16595656, 17187757, 17279066, 7479738.
- pyridoxamine [cytosol] ⇌ pyridoxamine [extracellular]. HMR_5010, no gene assigned. PMID 14977409.
- ascorbate [extracellular] + Na+ [extracellular] → ascorbate [cytosol] + Na+ [cytosol]. HMR_5021, encoded by SLC23A2. PMID 14977409.
- glucose [cytosol] ⇌ glucose [extracellular]. HMR_5029, encoded by SLC2A1 or SLC2A11 or SLC2A8 or SLC2A6. PMID 11780753, 11780754, 11882499, 16314530, 16669350, 9770484.
- thymidine [cytosol] ⇌ thymidine [extracellular]. HMR_5034, encoded by SLC29A1. PMID 12838422, 12006583, 14747464, 16595656, 17187757, 17279066, 7479738.
- uridine [cytosol] ⇌ uridine [extracellular]. HMR_5035, encoded by SLC29A1. PMID 12838422, 12006583, 14747464, 16595656, 17187757, 17279066, 7479738.
- apoA1 [cytosol] ⇌ apoA1 [extracellular]. HMR_5206, no gene assigned. PMID 15976321, 16680030.
- apoA1 [extracellular] → apoA1 [lysosome]. HMR_5204, no gene assigned. PMID 12006608.
- LDL remnant [extracellular] → LDL remnant [lysosome]. HMR_5237, no gene assigned.
- chylomicron remnant [extracellular] → chylomicron remnant [lysosome]. HMR_5246, encoded by LDLR.
- methanol [cytosol] ⇌ methanol [extracellular]. HMR_5296, no gene assigned.
- ATP [cytosol] ⇌ ATP [extracellular]. HMR_5303, no gene assigned. PMID 10913128, 11147574, 11557556, 12269403, 14613890, 15210701, 15958381, 17124168, 179827, 18697206, 3031070, 3244197, 9305892.
- aspartate [extracellular] + Na+ [extracellular] → aspartate [cytosol] + Na+ [cytosol]. HMR_5328, encoded by SLC1A3 or SLC25A20. PMID 10823827.
- H+ [extracellular] + Pi [extracellular] → H+ [cytosol] + Pi [cytosol]. HMR_5413, encoded by SLC20A1 or SLC20A2.
- H+ [cytosol] + Na+ [extracellular] → H+ [extracellular] + Na+ [cytosol]. HMR_5430, encoded by SLC9A3 or SLC9A1.
- ATP [cytosol] + glutathionyl-leukotriene C4 [cytosol] + H2O [cytosol] → ADP [cytosol] + glutathionyl-leukotriene C4 [extracellular] + H+ [cytosol] + Pi [cytosol]. HMR_5443, encoded by ABCC5.
- ATP [cytosol] + H2O [cytosol] + S-glutathionyl-2-4-dinitrobenzene [cytosol] → ADP [cytosol] + H+ [cytosol] + Pi [cytosol] + S-glutathionyl-2-4-dinitrobenzene [extracellular]. HMR_5444, encoded by ABCC5.
- ATP [cytosol] + H2O [cytosol] + S-glutathionyl-ethacrynic acid [cytosol] → ADP [cytosol] + H+ [cytosol] + Pi [cytosol] + S-glutathionyl-ethacrynic acid [extracellular]. HMR_5445, encoded by ABCC5.
- ATP [cytosol] + H2O [cytosol] + urate [cytosol] → ADP [cytosol] + H+ [cytosol] + Pi [cytosol] + urate [extracellular]. HMR_5446, encoded by ABCC4. PMID 16586096.
- aspartate [extracellular] + H+ [extracellular] + K+ [cytosol] + 3 Na+ [extracellular] → aspartate [cytosol] + H+ [cytosol] + K+ [extracellular] + 3 Na+ [cytosol]. HMR_5447, encoded by SLC1A3. PMID 14530974.
- 2 Na+ [extracellular] + taurine [extracellular] → 2 Na+ [cytosol] + taurine [cytosol]. HMR_5451, encoded by SLC6A6.
- Fe2+ [extracellular] + H+ [extracellular] → Fe2+ [cytosol] + H+ [cytosol]. HMR_5987, encoded by SLC11A2. PMID 14530970.
- Fe2+ [cytosol] → Fe2+ [mitochondria]. HMR_5420, encoded by SLC25A37 or SLC25A28.
- citrate [extracellular] + 3 Na+ [extracellular] → citrate [cytosol] + 3 Na+ [cytosol]. HMR_5996, encoded by SLC7A6. PMID 12739168, 12915942.
- H+ [extracellular] + thiamin [extracellular] → H+ [cytosol] + thiamin [cytosol]. HMR_6059, encoded by SLC19A2. PMID 14770311.
- H+ [cytosol] + thiamin [extracellular] ⇌ H+ [extracellular] + thiamin [cytosol]. Thiamine Transport in via Proton Antiport, encoded by SLC19A2.
- noradrenaline [cytosol] ⇌ noradrenaline [extracellular]. HMR_6241, encoded by SLC29A4. PMID 12883891.
- prostaglandin F2alpha [extracellular] → prostaglandin F2alpha [cytosol]. HMR_6247, encoded by SLCO2A1. PMID 12883891, 12856180, 11023036, 1554704, 18021224, 4553030, 793184, 8725559, 8781017, 12739169.
- reverse triiodthyronine [cytosol] ⇌ reverse triiodthyronine [extracellular]. HMR_6257, encoded by SLCO4A1. PMID 12883891, 12856180, 11023036, 1554704, 18021224, 4553030, 793184, 8725559, 8781017, 12739169.
- prostaglandin D2 [extracellular] → prostaglandin D2 [cytosol]. HMR_6266, encoded by SLCO2A1. PMID 12883891, 12856180, 11023036, 1554704, 18021224, 4553030, 793184, 8725559, 8781017, 12739169.
- ascorbate [extracellular] + 2 Na+ [extracellular] → ascorbate [cytosol] + 2 Na+ [cytosol]. HMR_6275, encoded by SLC23A2. PMID 12845532.
- deoxyguanosine [cytosol] ⇌ deoxyguanosine [extracellular]. HMR_6366, encoded by SLC29A1. PMID 12838422, 12006583, 14747464, 16595656, 17187757, 17279066, 7479738.
- deoxyadenosine [cytosol] ⇌ deoxyadenosine [extracellular]. HMR_6367, encoded by SLC29A1. PMID 12838422, 12006583, 14747464, 16595656, 17187757, 17279066, 7479738.
- deoxycytidine [cytosol] ⇌ deoxycytidine [extracellular]. HMR_6368, encoded by SLC29A1. PMID 12838422, 12006583, 14747464, 16595656, 17187757, 17279066, 7479738.
- deoxyinosine [cytosol] → deoxyinosine [extracellular]. HMR_6369, encoded by SLC29A1. PMID 12838422, 12006583, 14747464, 16595656, 17187757, 17279066, 7479738.
- ATP [cytosol] + H2O [cytosol] + lipoic acid [extracellular] + 2 Na+ [extracellular] → ADP [cytosol] + H+ [cytosol] + lipoic acid [cytosol] + 2 Na+ [cytosol] + Pi [cytosol]. HMR_6406, encoded by SLC5A6. PMID 16415531.
- alpha-tocotrienol [cytosol] ⇌ alpha-tocotrienol [extracellular]. HMR_6424, no gene assigned.
- gamma-tocotrienol [extracellular] → gamma-tocotrienol [cytosol]. HMR_6439, no gene assigned.
- gamma-tocopherol [cytosol] ⇌ gamma-tocopherol [extracellular]. HMR_6462, no gene assigned.
- alpha-tocopherol [cytosol] ⇌ alpha-tocopherol [extracellular]. HMR_6474, encoded by NPC1L1 and SCARB1.
- riboflavin [cytosol] ⇌ riboflavin [extracellular]. HMR_6505, no gene assigned.
- FAD [cytosol] ⇌ FAD [extracellular]. HMR_6512, encoded by MTREX or PHPT1 or MTMR1 or PLPP1 or TRNT1 or MTMR2 or SGPP1 or MTMR6 or PLPP2 or PLPP3 or SGPP2. PMID 14977409, 17466261.
- hydrogen-cyanide [cytosol] ⇌ hydrogen-cyanide [extracellular]. HMR_6516, no gene assigned.
- benzo[a]pyrene [extracellular] → benzo[a]pyrene [cytosol]. HMR_7109, no gene assigned.
- naphthalene [extracellular] → naphthalene [cytosol]. HMR_7111, no gene assigned.
- aflatoxin B1 [extracellular] → aflatoxin B1 [cytosol]. HMR_7113, no gene assigned.
- trichloroethene [extracellular] → trichloroethene [cytosol]. HMR_7115, no gene assigned.
- bromobenzene [extracellular] → bromobenzene [cytosol]. HMR_7117, no gene assigned.
- 7,12-dimethylbenz[a]anthracene [extracellular] → 7,12-dimethylbenz[a]anthracene [cytosol]. HMR_7119, no gene assigned.
- 4-(n-nitrosomethylamino)-1-(3-pyridyl)-1-butanone [extracellular] → 4-(n-nitrosomethylamino)-1-(3-pyridyl)-1-butanone [cytosol]. HMR_7121, no gene assigned.
- 1-nitronaphthalene [extracellular] → 1-nitronaphthalene [cytosol]. HMR_7123, no gene assigned.
- 1,1-dichloroethylene [extracellular] → 1,1-dichloroethylene [cytosol]. HMR_7125, no gene assigned.
- 1,2-dibromoethane [extracellular] → 1,2-dibromoethane [cytosol]. HMR_7127, no gene assigned.

Subsystem: Transport reactions